One subsystem of nanno_CCMP537_ori (svooss/iSO1949_N_oceanica-GEM), a genome-scale metabolic model of an organism or community that the file does not name: 3 reactions and 5 genes.

- S-Adenosyl-L-homocysteine + Ntmelys n => S-Adenosyl-L-methionine + Ndmelys n in the nucleus. Histone-lysine N-methyltransferase, nuclear (EC 2.1.1.60), encoded by evm.model.NODE_9973_length_179428_cov_24.782236.41 or evm.model.NODE_1314_length_44102_cov_33.204391.8 or NSV4U001222.m.16248 or evm.model.NODE_3498_length_3099_cov_26.268150.1 or evm.model.NODE_742_length_63355_cov_26.145277.16.
- S-Adenosyl-L-homocysteine + Ndmelys n => S-Adenosyl-L-methionine + Nmelys n in the nucleus. Histone-lysine N-methyltransferase, nuclear, encoded by evm.model.NODE_9973_length_179428_cov_24.782236.41 or evm.model.NODE_1314_length_44102_cov_33.204391.8 or NSV4U001222.m.16248 or evm.model.NODE_3498_length_3099_cov_26.268150.1 or evm.model.NODE_742_length_63355_cov_26.145277.16.
- S-Adenosyl-L-homocysteine + Nmelys n => S-Adenosyl-L-methionine + Peplys e in the nucleus. Histone-lysine N-methyltransferase, nuclear, encoded by evm.model.NODE_9973_length_179428_cov_24.782236.41 or evm.model.NODE_1314_length_44102_cov_33.204391.8 or NSV4U001222.m.16248 or evm.model.NODE_3498_length_3099_cov_26.268150.1 or evm.model.NODE_742_length_63355_cov_26.145277.16.

Subsystem: Lysine Metabolism